One subsystem of GCA_900200035.1 (dienerlab/2026_strain_course), a genome-scale metabolic model of an organism or community that the file does not name: 36 reactions and 28 genes.

1. ATP phosphohydrolase (protein-secreting), EC 7.3.2.7
   H2O + ATP => Phosphate + H+ + ADP  (cytosol)
   Genes: FZTC01000003_1_77 or FZTC01000003_1_67 or FZTC01000009_1_37 or FZTC01000010_1_142 or FZTC01000015_1_132 or FZTC01000015_1_239 or FZTC01000015_1_240 or FZTC01000015_1_259 or FZTC01000015_1_822 or FZTC01000017_1_222 or FZTC01000017_1_288 or FZTC01000019_1_161 or FZTC01000019_1_694 or FZTC01000020_1_105 or FZTC01000021_1_65 or FZTC01000023_1_77 or FZTC01000028_1_4 or FZTC01000042_1_3 or FZTC01000052_1_79

2. UDP phosphohydrolase, EC 3.6.1.5
   H2O + UDP => Phosphate + 2 H+ + UMP  (cytosol)
   Genes: FZTC01000017_1_288

3. Uridine 5'-monophosphate phosphohydrolase, EC 3.1.3.5
   H2O + UMP => Phosphate + Uridine  (cytosol)
   Genes: FZTC01000012_1_193 or FZTC01000014_1_120 or FZTC01000015_1_157 or FZTC01000015_1_294 or FZTC01000015_1_618 or FZTC01000052_1_50

4. UTP phosphohydrolase, EC 3.6.1.5
   H2O + UTP => Phosphate + H+ + UDP  (cytosol)
   Genes: FZTC01000017_1_288

5. Adenosine 5'-monophosphate phosphohydrolase, EC 3.1.3.5
   H2O + AMP => Phosphate + Adenosine  (cytosol)
   Genes: FZTC01000012_1_193 or FZTC01000014_1_120 or FZTC01000015_1_157 or FZTC01000015_1_294 or FZTC01000015_1_618 or FZTC01000052_1_50

6. GDP phosphohydrolase, EC 3.6.1.5
   H2O + GDP => Phosphate + 2 H+ + GMP  (cytosol)
   Genes: FZTC01000017_1_288

7. Guanosine 5'-monophosphate phosphohydrolase, EC 3.1.3.5
   H2O + GMP => Phosphate + Guanosine  (cytosol)
   Genes: FZTC01000012_1_193 or FZTC01000014_1_120 or FZTC01000015_1_157 or FZTC01000015_1_294 or FZTC01000015_1_618 or FZTC01000052_1_50

8. GTP phosphohydrolase (vesicle-releasing), EC 3.6.1.5
   H2O + GTP => Phosphate + H+ + GDP  (cytosol)
   Genes: FZTC01000017_1_288

9. Cytidine-5'-monophosphate phosphohydrolase, EC 3.1.3.5
   H2O + CMP => Phosphate + Cytidine  (cytosol)
   Genes: FZTC01000012_1_193 or FZTC01000014_1_120 or FZTC01000015_1_157 or FZTC01000015_1_294 or FZTC01000015_1_618 or FZTC01000052_1_50

10. UTP:ammonia ligase(ADP-forming), EC 6.3.4.2
   NH3 + ATP + UTP => Phosphate + 2 H+ + ADP + CTP  (cytosol)
   Genes: FZTC01000012_1_220

11. CTP phosphohydrolase, EC 3.6.1.5
   H2O + CTP => Phosphate + H+ + CDP  (cytosol)
   Genes: FZTC01000017_1_288

12. CDP phosphohydrolase, EC 3.6.1.5
   H2O + CDP => Phosphate + 2 H+ + CMP  (cytosol)
   Genes: FZTC01000017_1_288

13. UTP:L-glutamine amido-ligase (ADP-forming), EC 6.3.4.2
   H2O + ATP + L-Glutamine + UTP => Phosphate + 2 H+ + ADP + L-Glutamate + CTP  (cytosol)
   Genes: FZTC01000012_1_220

14. Thiamin diphosphate phosphohydrolase, EC 3.6.1.15
   H2O + TPP => Phosphate + 2 H+ + Thiamine phosphate  (cytosol)

15. ITP phosphohydrolase, EC 3.6.1.5
   H2O + ITP => Phosphate + H+ + IDP  (cytosol)
   Genes: FZTC01000017_1_288

16. IDP phosphohydrolase, EC 3.6.1.5
   H2O + IDP => Phosphate + 2 H+ + IMP  (cytosol)
   Genes: FZTC01000017_1_288

17. Inosine 5'-monophosphate phosphohydrolase, EC 3.1.3.5
   H2O + IMP => Phosphate + Inosine  (cytosol)
   Genes: FZTC01000012_1_193 or FZTC01000014_1_120 or FZTC01000015_1_157 or FZTC01000015_1_294 or FZTC01000015_1_618 or FZTC01000052_1_50

18. 2'-Deoxyguanosine 5'-monophosphate phosphohydrolase, EC 3.1.3.5
   H2O + dGMP => Phosphate + Deoxyguanosine  (cytosol)
   Genes: FZTC01000012_1_193 or FZTC01000014_1_120 or FZTC01000015_1_157 or FZTC01000015_1_294 or FZTC01000015_1_618 or FZTC01000052_1_50

19. 2'-Deoxyadenosine 5'-monophosphate phosphohydrolase, EC 3.1.3.5
   H2O + dAMP => Phosphate + Deoxyadenosine  (cytosol)
   Genes: FZTC01000012_1_193 or FZTC01000014_1_120 or FZTC01000015_1_157 or FZTC01000015_1_294 or FZTC01000015_1_618 or FZTC01000052_1_50

20. dTDP phosphohydrolase, EC 3.6.1.5
   H2O + dTDP => Phosphate + 2 H+ + dTMP  (cytosol)
   Genes: FZTC01000017_1_288

21. Thymidylate 5'-phosphohydrolase, EC 3.1.3.5
   H2O + dTMP => Phosphate + Thymidine  (cytosol)
   Genes: FZTC01000012_1_193 or FZTC01000014_1_120 or FZTC01000015_1_157 or FZTC01000015_1_294 or FZTC01000015_1_618 or FZTC01000052_1_50

22. 2'-Deoxyuridine 5'-monophosphate phosphohydrolase, EC 3.1.3.5
   H2O + dUMP => Phosphate + Deoxyuridine  (cytosol)
   Genes: FZTC01000012_1_193 or FZTC01000014_1_120 or FZTC01000015_1_157 or FZTC01000015_1_294 or FZTC01000015_1_618 or FZTC01000052_1_50

23. NTP phosphohydrolase, EC 3.6.1.15
   H2O + NTP => Phosphate + H+ + NDP  (cytosol)

24. Nicotinamide ribonucleotide phosphohydrolase, EC 3.1.3.5
   H2O + Nicotinamide ribonucleotide => Phosphate + N-Ribosylnicotinamide  (cytosol)
   Genes: FZTC01000012_1_193 or FZTC01000014_1_120 or FZTC01000015_1_157 or FZTC01000015_1_294 or FZTC01000015_1_618 or FZTC01000052_1_50

25. dUTP nucleotidohydrolase, EC 3.6.1.15
   H2O + dUTP => Phosphate + H+ + dUDP  (cytosol)

26. Xanthosine 5'-phosphate phosphohydrolase, EC 3.1.3.5
   H2O + XMP => Phosphate + Xanthosine  (cytosol)
   Genes: FZTC01000012_1_193 or FZTC01000014_1_120 or FZTC01000015_1_157 or FZTC01000015_1_294 or FZTC01000015_1_618 or FZTC01000052_1_50

27. Nicotinate D-ribonucleotide phosphohydrolase, EC 3.1.3.5
   H2O + Nicotinate ribonucleotide => Phosphate + Nicotinate D-ribonucleoside  (cytosol)
   Genes: FZTC01000012_1_193 or FZTC01000014_1_120 or FZTC01000015_1_157 or FZTC01000015_1_294 or FZTC01000015_1_618 or FZTC01000052_1_50

28. 5'-ribonucleotide phosphohydrolase, EC 3.1.3.5
   H2O + 5'-Ribonucleotide => Phosphate + H+ + Ribonucleoside  (cytosol)
   Genes: FZTC01000012_1_193 or FZTC01000014_1_120 or FZTC01000015_1_157 or FZTC01000015_1_294 or FZTC01000015_1_618 or FZTC01000052_1_50

29. 5'-nucleotidase (dIMP), EC 3.1.3.5
   H2O + dIMP => Phosphate + Deoxyinosine  (cytosol)
   Genes: FZTC01000012_1_193 or FZTC01000014_1_120 or FZTC01000015_1_157 or FZTC01000015_1_294 or FZTC01000015_1_618 or FZTC01000052_1_50

30. nucleoside-triphosphatase (dITP), EC 3.6.1.15
   H2O + dITP => Phosphate + H+ + dIDP  (cytosol)

31. nucleoside-triphosphatase (XTP), EC 3.6.1.15
   H2O + XTP => Phosphate + H+ + XDP  (cytosol)

32. nucleoside triphosphate phosphohydrolase, EC 3.6.1.15
   H2O + dGTP => Phosphate + H+ + dGDP  (cytosol)

33. nucleoside triphosphate phosphohydrolase, EC 3.6.1.15
   H2O + dATP => Phosphate + H+ + dADP  (cytosol)

34. nucleoside triphosphate phosphohydrolase, EC 3.6.1.15
   H2O + dCTP => Phosphate + H+ + dCDP  (cytosol)

35. dCDP nucleotidohydrolase, EC 3.6.1.9, 3.6.1.12, 3.6.1.65
   H2O + dCDP => Phosphate + 2 H+ + dCMP  (cytosol)
   Genes: FZTC01000022_1_172 or FZTC01000045_1_128

36. 2'-Deoxycytidine 5'-monophosphate phosphohydrolase, EC 3.1.3.5
   H2O + dCMP => Phosphate + Deoxycytidine  (cytosol)
   Genes: FZTC01000012_1_193 or FZTC01000014_1_120 or FZTC01000015_1_157 or FZTC01000015_1_294 or FZTC01000015_1_618 or FZTC01000052_1_50

Genes: FZTC01000003_1_77, FZTC01000003_1_67, FZTC01000009_1_37, FZTC01000010_1_142, FZTC01000015_1_132, FZTC01000015_1_239, FZTC01000015_1_240, FZTC01000015_1_259, FZTC01000015_1_822, FZTC01000017_1_222, FZTC01000017_1_288, FZTC01000019_1_161, FZTC01000019_1_694, FZTC01000020_1_105, FZTC01000021_1_65, FZTC01000023_1_77, FZTC01000028_1_4, FZTC01000042_1_3, FZTC01000052_1_79, FZTC01000012_1_193, FZTC01000014_1_120, FZTC01000015_1_157, FZTC01000015_1_294, FZTC01000015_1_618, FZTC01000052_1_50, FZTC01000012_1_220, FZTC01000022_1_172, FZTC01000045_1_128

Subsystem: UTP and CTP dephosphorylation I